1423.0 (lanl/friendlyNets): Benzoate degradation
Organism: Bacillus subtilis
4 reactions and 5 genes.
The model file names no subsystems; reactions are grouped by the subsystem or pathway that their identifiers have in BiGG, VMH, KEGG or MetaCyc, so a group may be only a fragment of its pathway.

1. (S)-3-Hydroxybutanoyl-CoA:NADP+ oxidoreductase, EC 1.1.1.157
   NADP + (S)-3-Hydroxybutyryl-CoA <-> NADPH + Acetoacetyl-CoA + H+  (cytosol)
   Genes: WP_003230294.1

2. Catechol:oxygen 2,3-oxidoreductase(decyclizing), EC 1.13.11.2
   O2 + Catechol -> 2-Hydroxymuconic semialdehyde + H+  (cytosol)
   Genes: WP_003233597.1

3. Succinyl-CoA:3-oxoadipate CoA-transferase, EC 2.8.3.6
   3-Oxoadipate + 5 H+ + Succinyl-CoA <-> 3-Oxoadipyl-CoA + Succinate  (cytosol)
   Genes: WP_003243049.1 or WP_264099374.1

4. 4-Carboxymuconolactone carboxy-lyase, EC 4.1.1.44
   4-Carboxymuconolactone + H+ -> 3-oxoadipate-enol-lactone + CO2  (cytosol)
   Genes: WP_251233095.1